candida_albicans (mohammadmirhakkak/Candida-albicans-microbiome-interaction): D-Arginine and D-ornithine metabolism
Organism: Candida albicans
4 reactions and 1 gene.
The model file names no subsystems; reactions are grouped by the subsystem or pathway that their identifiers have in BiGG, VMH, KEGG or MetaCyc, so a group may be only a fragment of its pathway.

1. D-Arginine:oxygen oxidoreductase (deaminating) (R02923KEGGR02923)
   H2O + oxygen + D-2-Amino-5-guanidinovaleric acid -> H2O2 + NH3 + 2-ketoarginine  (cytosol)
   Genes: DAO1

2. ornithine racemase (R00672KEGGR00672)
   L-ornithine <-> D-ornithine  (cytosol)

3. D-Ornithine:oxygen oxidoreductase (deaminating) (R02457KEGGR02457)
   H2O + oxygen + D-ornithine -> H2O2 + 2-keto-ornithine + NH3  (cytosol)
   Genes: DAO1

4. D-Arginine amidinohydrolase (R02458KEGGR02458)
   H2O + D-2-Amino-5-guanidinovaleric acid <-> urea + D-ornithine  (cytosol)